# Lipopolysaccharide biosynthesis - Pseudomonas solani PSBB082
KEGG pathway psob00540
Organism: Pseudomonas solani PSBB082 (Prokaryotes > Bacteria > other Gammaproteobacteria > Pseudomonas)
Derived from the reference map by orthology, which does not show that the pathway is active here.
Only part of this genome's gene assignments is listed here.
Class: Metabolism > Glycan biosynthesis and metabolism

## Reactions
  UDP-N-acetyl-alpha-D-glucosamine => UDP-3-O-(3-hydroxytetradecanoyl)-N-acetylglucosamine. (3R)-3-Hydroxytetradecanoyl-[acyl-carrier protein] + UDP-N-acetyl-alpha-D-glucosamine <=> Acyl-carrier protein + UDP-3-O-(3-hydroxytetradecanoyl)-N-acetylglucosamine (R04567, EC 2.3.1.129). Catalysed by UDP-N-acetylglucosamine acyltransferase: lpxA (ACSC9U_02275).
  UDP-3-O-(3-hydroxytetradecanoyl)-N-acetylglucosamine => UDP-3-O-(3-hydroxytetradecanoyl)-D-glucosamine. UDP-3-O-(3-hydroxytetradecanoyl)-N-acetylglucosamine + H2O <=> UDP-3-O-(3-hydroxytetradecanoyl)-D-glucosamine + Acetate (R04587, EC 3.5.1.108). Catalysed by UDP-3-O-[3-hydroxymyristoyl] N-acetylglucosamine deacetylase: lpxC (ACSC9U_19585).
  UDP-2,3-bis(3-hydroxytetradecanoyl)glucosamine + Lipid X => Lipid A disaccharide. UDP-2,3-bis(3-hydroxytetradecanoyl)glucosamine + Lipid X <=> UDP + Lipid A disaccharide (R04606, EC 2.4.1.182). Catalysed by lipid-A-disaccharide synthase: lpxB (ACSC9U_02280).
  Lipid A disaccharide => 2,3,2'3'-Tetrakis(3-hydroxytetradecanoyl)-D-glucosaminyl-1,6-beta-D-glucosamine 1,4'-bisphosphate. ATP + Lipid A disaccharide <=> ADP + 2,3,2'3'-Tetrakis(3-hydroxytetradecanoyl)-D-glucosaminyl-1,6-beta-D-glucosamine 1,4'-bisphosphate (R04657, EC 2.7.1.130). Catalysed by tetraacyldisaccharide 4'-kinase: lpxK (ACSC9U_16200).
